One subsystem of 2015_04_16_model (marichards/methanococcus), a genome-scale metabolic model of an organism or community that the file does not name: 7 reactions and 5 genes.
The model file names no subsystems; reactions are grouped by the subsystem or pathway that their identifiers have in BiGG, VMH, KEGG or MetaCyc, so a group may be only a fragment of its pathway.

reaction | equation | compartment | EC | gene rule | PMID
quinolinate synthase | Iminoaspartate + Glycerone-phosphate → H + 2 H2O + Phosphate + Quinolinate | cytosol | 2.5.1.72 | mmp1242 | -
Nicotinate-nucleotide:pyrophosphate phosphoribosyltransferase | 2 H + Quinolinate + PRPP → CO2 + PPi + Nicotinate_ribonucleotide | cytosol | 2.4.2.19 | mmp0877 | -
ATP:nicotinamide-nucleotide adenylyltransferase | ATP + Nicotinate_ribonucleotide → PPi + Deamido-NAD | cytosol | 2.7.7.1, 2.7.7.18 | - | -
Deamino-NAD+:ammonia ligase (AMP-forming) | ATP + NH3 + Deamido-NAD → NAD + PPi + AMP | cytosol | 6.3.1.5 | mmp1349 | -
ATP:nicotinamide-nucleotide adenylyltransferase | ATP + Nicotinamide_ribonucleotide ⇌ NAD + PPi | cytosol | 2.7.7.1, 2.7.7.18 | mmp1578 | -
ATP:NAD+ 2'-phosphotransferase | NAD + ATP ⇌ NADP + ADP | cytosol | 2.7.1.23 | mmp1489 | -
Nicotinate D-ribonucleotide:pyrophosphate phosphoribosyltransferase | H + Niacin + PRPP → PPi + Nicotinate_ribonucleotide | cytosol | 2.4.2.11 | - | -

Subsystem: Nicotinate and nicotinamide metabolism